One subsystem of Gut microbiome atlas model msp_0037, a genome-scale metabolic model of Bacteroides salyersiae (metagenomic species pangenome msp_0037): 27 reactions.
The model file names no subsystems; reactions are grouped by the subsystem or pathway that their identifiers have in BiGG, VMH, KEGG or MetaCyc, so a group may be only a fragment of its pathway.

- CoA + L-2-Amino-acetoacetate => Acetyl-CoA + Glycine in the cytosol. Succinyl-CoA:glycine C-succinyl-transferase(decarboxylating) (EC 2.3.1.29, 2.3.1.37), no gene assigned.
- Glyoxalate + L-Serine <=> Glycine + Hydroxypyruvate in the cytosol. L-Serine:glyoxylate aminotransferase (EC 2.6.1.45), no gene assigned.
- Glycine + Acetaldehyde => L-Threonine in the cytosol. L-Threonine acetaldehyde-lyase (EC 4.1.2.5), no gene assigned.
- L-Threonine => NH3 + 2-Oxobutyrate in the cytosol. L-threonine ammonia-lyase (EC 4.3.1.19), no gene assigned.
- H2O + Cystathionine <=> NH3 + L-Cysteine + 2-Oxobutyrate in the cytosol. L-Cystathionine Lysteine-lyase (deaminating) (EC 4.4.1.1), no gene assigned.
- H2O + Glycine + 5-10-Methylenetetrahydrofolate <=> L-Serine + Tetrahydrofolate in the cytosol. 5,10-Methylenetetrahydrofolate:glycine hydroxymethyltransferase (EC 2.1.2.1), no gene assigned.
- L-Serine => NH3 + Pyruvate in the cytosol. L-serine ammonia-lyase (EC 4.2.1.13, 4.3.1.15, 4.3.1.17, 4.3.1.19), no gene assigned.
- Pyruvate + L-Serine <=> L-Alanine + Hydroxypyruvate in the cytosol. L-Serine:pyruvate aminotransferase (EC 2.6.1.51), no gene assigned.
- L-Serine + Indoleglycerol phosphate => H2O + L-Tryptophan + Glyceraldehyde3-phosphate in the cytosol. L-Serine hydro-lyase (adding indoleglycerol-phosphate) (EC 4.2.1.20), no gene assigned.
- L-Serine + CDP-diacylglycerol => CMP + H+ + ps_BS in the cytosol. CDPdiacylglycerol:L-serine 3-O-phosphatidyltransferase (EC 2.7.8.8), no gene assigned.
- Tetrahydrofolate + S-Aminomethyldihydrolipoylprotein <=> NH3 + 5-10-Methylenetetrahydrofolate + Dihydrolipolprotein in the cytosol. S-aminomethyldihydrolipoylprotein:(6S)-tetrahydrofolate (EC 2.1.2.10), no gene assigned.
- NAD + Dihydrolipolprotein <=> NADH + H+ + Lipoylprotein in the cytosol. dihydrolipoylprotein:NAD+ oxidoreductase (EC 1.8.1.4), no gene assigned.
- Glycine + H+ + Lipoylprotein => CO2 + S-Aminomethyldihydrolipoylprotein in the cytosol. glycine:lipoylprotein oxidoreductase (decarboxylating and (EC 1.4.4.2), no gene assigned.
- ATP + L-Aspartate + H+ <=> ADP + 4-Phospho-L-aspartate in the cytosol. ATP:L-aspartate 4-phosphotransferase (EC 2.7.2.4), no gene assigned.
- NADP + Phosphate + L-Aspartate4-semialdehyde <=> NADPH + 4-Phospho-L-aspartate in the cytosol. L-Aspartate-4-semialdehyde:NADP+ oxidoreductase (phosphorylating) (EC 1.2.1.11), no gene assigned.
- H2O + phosphoserine => Phosphate + L-Serine + H+ in the cytosol. L-O-Phosphoserine phosphohydrolase (EC 3.1.3.3), no gene assigned.
- H2O + O2 + Sarcosine => H2O2 + Glycine + Formaldehyde in the cytosol. Sarcosine:oxygen oxidoreductase (demethylating) (EC 1.5.3.1), no gene assigned.
- NADH + H+ + L-2-Amino-acetoacetate => NAD + L-Threonine in the cytosol. L-Threonine:NAD+ oxidoreductase (EC 1.1.1.103), no gene assigned.
- NADH + H+ + L-Aspartate4-semialdehyde => NAD + L-Homoserine in the cytosol. L-Homoserine:NAD+ oxidoreductase (EC 1.1.1.3), no gene assigned.
- ATP + L-Homoserine => ADP + O-Phospho-L-homoserine in the cytosol. ATP:L-homoserine O-phosphotransferase (EC 2.7.1.39), no gene assigned.
- H2O + O-Phospho-L-homoserine => Phosphate + H+ + L-Threonine in the cytosol. O-Phospho-L-homoserine phospho-lyase (adding water) (EC 4.2.3.1, 4.2.99.2), no gene assigned.
- NADPH + H+ + L-Aspartate4-semialdehyde => NADP + L-Homoserine in the cytosol. L-Homoserine:NADP+ oxidoreductase (EC 1.1.1.3), no gene assigned.
- L-Allothreonine => Glycine + Acetaldehyde in the cytosol. L-Allothreonine acetaldehyde-lyase (EC 4.1.2.5), no gene assigned.
- NADH + H+ + 3-Phosphonooxypyruvate => NAD + 3-Phosphoglycerate in the cytosol. 3-Phospho-D-glycerate:NAD+ 2-oxidoreductase (EC 1.1.1.95), no gene assigned.
- 2-Oxoglutarate + phosphoserine <=> L-Glutamate + 3-Phosphonooxypyruvate in the cytosol. 3-Phosphoserine:2-oxoglutarate aminotransferase (EC 2.6.1.52), no gene assigned.
- L-Glutamate + L-Aspartate4-semialdehyde <=> 2-Oxoglutarate + L-2,4-Diaminobutyrate in the cytosol. L-2,4-diaminobutyrate:2-oxoglutarate 4-aminotransferase (EC 2.6.1.76), no gene assigned.
- H+ + L-2,4-Diaminobutyrate => CO2 + 1,3-Propanediamine in the cytosol. L-2,4-diaminobutanoate carboxy-lyase (EC 4.1.1.86), no gene assigned.

Subsystem: Glycine, serine and threonine metabolism